43770.575 (emmamglass/PATHGENN), a genome-scale metabolic model of Corynebacterium striatum: subsystems with one or two reactions
The model file names no subsystems; reactions are grouped by the subsystem or pathway that their identifiers have in BiGG, VMH, KEGG or MetaCyc, so a group may be only a fragment of its pathway.
Gene identifiers with a prefix, such as csp:WM42_1535, appear to be sequence matches in KEGG and can belong to other species.

acetyl-CoA fermentation to butanoate II
1. (S)-3-Hydroxybutanoyl-CoA:NADP+ oxidoreductase (rxn03861_c), EC 1.1.1.157, 1.1.1.36
   3-Hydroxybutanoyl-CoA + NADP <-> NADPH + Acetoacetyl-CoA + H+  (cytosol)
   Genes: csp:WM42_1535

D-Arginine and D-ornithine metabolism
1. D-Threo-2,4-Diaminopentanoate:Nadp+ Oxidoreductase(Deaminating) (rxn02931_c), EC 1.4.1.12
   2,4-Diaminopentanoate + H2O + NADP <-> 2-Amino-4-oxopentanoate + NADPH + NH3 + H+  (cytosol)
   Genes: sbh:SBI_01547
2. D-threo-2,4-diaminopentanoate:NAD+ oxidoreductase (deaminating) (rxn02930_c), EC 1.4.1.12
   H2O + NAD + 2,4-Diaminopentanoate <-> NADH + NH3 + H+ + 2-Amino-4-oxopentanoate  (cytosol)
   Genes: sbh:SBI_01547

C5-Branched dibasic acid metabolism
1. Itaconate--CoA ligase (ADP-forming) (rxn30152_c), EC 6.2.1.5
   Itaconate + ATP + CoA <-> Itaconyl-CoA + ADP + Phosphate  (cytosol)
   Genes: cstr:CBE89_01055 or cstr:CBE89_01050

pyruvate fermentation to acetate and lactate I
1. Pyruvate Dehydrogenase (rxn30418_c), EC 1.2.1.-, 1.2.1.M10, 1.2.4.1
   NAD + CoA + Pyruvate <-> NADH + CO2 + Acetyl-CoA  (cytosol)
   Genes: cthm:CFE_2278 or cstr:CBE89_04675 or lil:LA_2115 or dod:DCS32_12455 or fpf:DCC35_00095 or cstr:CBE89_12460

superpathway of cytosolic glycolysis (plants), pyruvate dehydrogenase and TCA cycle
1. 2-Oxoglutarate dehydrogenase complex (rxn17745_c), EC 1.2.1.M9, 1.2.4.2, 1.8.1.4
   2-Oxoglutarate + NAD + CoA <-> NADH + CO2 + Succinyl-CoA  (cytosol)
   Genes: cthm:CFE_2278 or lil:LA_2115 or cstr:CBE89_04905 or dod:DCS32_12455 or fpf:DCC35_00095 or cgl:NCgl1084 or cstr:CBE89_12460

Butirosin and neomycin biosynthesis
1. FMN reductase (rxn13939_c), EC 1.5.1.-, 1.5.1.29, 1.5.1.38
   NADPH + FMN + H+ <-> NADP + FMNH2  (cytosol)
   Genes: cstr:CBE89_06580
2. FMNH2:NAD+ oxidoreductase (rxn03974_c), EC 1.5.1.-, 1.5.1.29, 1.5.1.39
   NAD + FMNH2 <-> NADH + FMN + H+  (cytosol)
   Genes: lga:LGAS_1750

Geraniol degradation
1. 3-hydroxy-5-methylhex-4-enoyl-CoA hydro-lyase (rxn07882_c), EC 4.2.1.-, 4.2.1.17
   (2E)-5-Methylhexa-2,4-dienoyl-CoA + H2O <-> 3-Hydroxy-5-methylhex-4-enoyl-CoA  (cytosol)
   Genes: cstr:CBE89_09225 or cstr:CBE89_02655

unsaturated, even numbered fatty acid beta-oxidation
1. Atech2 (rxn32636_c), EC 4.2.1.119, 4.2.1.17, 4.2.1.55
   3-Hydroxybutanoyl-CoA <-> H2O + Crotonyl-CoA  (cytosol)
   Genes: cstr:CBE89_09225 or dex:HWD60_13890 or cstr:CBE89_02655

molybdenum cofactor biosynthesis
1. ATP:molybdopterin adenylyltransferase (rxn16574_c), EC 2.7.7.75
   Molybdopterin + ATP <-> 5'-O-{[({[(5aR,8R,9aR)-2-amino-4-oxo-6-sulfanyl-7-sulfido-3,5,5a,8,9a,10-hexahydro-4H-pyrano[3,2-g]pteridin-8-yl]methoxy}phosphinato)oxy]phosphinato}adenosine + PPi  (cytosol)
   Genes: opr:Ocepr_0234 or rpne:NCTC8284_03738 or phy:AJ81_01740
2. Adenylyl-Molybdopterin:Molybdate Molybdate Transferase (Amp-Forming) (rxn16583_c), EC 2.10.1.1
   Molybdate + H+ + 5'-O-{[({[(5aR,8R,9aR)-2-amino-4-oxo-6-sulfanyl-7-sulfido-3,5,5a,8,9a,10-hexahydro-4H-pyrano[3,2-g]pteridin-8-yl]methoxy}phosphinato)oxy]phosphinato}adenosine <-> Mo-molybdopterin + H2O + AMP  (cytosol)
   Genes: cstr:CBE89_09345 or lxl:KDY119_02433 or cstr:CBE89_08225 or cstr:CBE89_00285 or git:C6V83_08510 or iva:Isova_2221 or aai:AARI_04680

methanol oxidation to carbon dioxide
1. S-(Hydroxymethyl)Mycothiol:Nad+ Oxidoreductase (rxn15991_c), EC 1.1.1.306
   (1S,2R,3R,4S,5S,6R)-2,3,4,5,6-pentahydroxycyclohexyl 2-{[N-acetyl-S-(hydroxymethyl)-L-cysteinyl]amino}-2-deoxy-alpha-D-glucopyranoside + NAD <-> S-Formylmycothiol + NADH + H+  (cytosol)
   Genes: cstr:CBE89_12500 or bfa:Bfae_21860

Carbon fixation pathways in prokaryotes
1. Propanoyl-Coa:Nadp+ 2-Oxidoreductase, Nucleus (rxn35427_c), EC 1.3.1.-, 1.3.1.84
   Propionyl-CoA + NADP <-> NADPH + H+ + Acrylyl-CoA  (cytosol)
   Genes: cfus:CYFUS_007357 or csp:WM42_1549 or age:AA314_03269

Biosynthesis of ansamycins
1. 1-deoxy-1-imino-D-erythrose 4-phosphate synthase (rxn38499_c), EC 2.2.1.1
   ribose-5-phosphate + Aminofructose 6-phosphate <-> Iminoerythrose 4-phosphate + Sedoheptulose7-phosphate  (cytosol)
   Genes: cstr:CBE89_07470 or apv:Apar_0129

Carbon fixation in photosynthetic organisms
1. Transketolase, Putative (rxn31366_c), EC 2.2.1.1
   D-fructose-6-phosphate + Glyceraldehyde3-phosphate <-> D-Erythrose4-phosphate + D-Xylulose5-phosphate  (cytosol)
   Genes: cstr:CBE89_07470 or apv:Apar_0129
2. Sedoheptulose 1,7-Bisphosphate D-Glyceraldehyde-3-Phosphate-Lyase (rxn31868_c), EC 4.1.2.-, 4.1.2.13
   Glycerone-phosphate + D-Erythrose4-phosphate <-> Sedoheptulose 1,7-bisphosphate  (cytosol)
   Genes: cstr:CBE89_02465

citrate lyase activation
1. Atp:3'-Dephospho-Coa 5-Triphosphoribosyltransferase (rxn09320_c), EC 2.4.2.52, 2.7.8.25
   ATP + Dephospho-CoA <-> 2'-(5''-triphosphoribosyl)-3'-dephospho-CoA + Adenine  (cytosol)
   Genes: auh:AWM75_07060

Styrene degradation
1. Acrylamidase (rxn38278_c), EC 3.5.1.4
   Acrylamide + H2O -> Acrylate + NH3  (cytosol)
   Genes: lagg:B0E33_10030 or vei:Veis_0353 or mvq:MYVA_1393 or cstr:CBE89_02000
2. rxn03704 (rxn03704_c), EC 1.13.11.2
   3-Vinylcatechol + O2 -> 2-Hydroxy-6-oxoocta-2,4,7-trienoate + H+  (cytosol)
   Genes: csp:WM42_1480

Inositol phosphate metabolism
1. 1D-myo-Inositol 1-phosphate phosphohydrolase (rxn30897_c), EC 3.1.3.25
   Inositol 1-phosphate + H2O -> L-Inositol + Phosphate  (cytosol)
   Genes: cstr:CBE89_06310 or cstr:CBE89_05325
2. 1D-myo-Inositol 4-phosphate phosphohydrolase (rxn28169_c), EC 3.1.3.25
   Inositol 4-phosphate + H2O -> Phosphate + L-Inositol  (cytosol)
   Genes: cstr:CBE89_06310 or cstr:CBE89_05325

Caprolactam degradation
1. epsilon-Caprolactone lactonohydrolase (rxn02663_c), EC 3.1.1.-, 3.1.1.17
   2-Oxepanone + H2O -> 6-Hydroxyhexanoate + H+  (cytosol)
   Genes: toy:FO059_07795

glycerol degradation V
1. Phosphoenolpyruvate:glycerone phosphotransferase (rxn00745_c), EC 2.7.1.121
   Glycerone + Phosphoenolpyruvate -> Pyruvate + Glycerone-phosphate  (cytosol)
   Genes: oan:Oant_4071 or csp:WM42_2510 or csp:WM42_2511 or csp:WM42_2512 or cpeg:CPELA_10950

D-Alanine metabolism
1. ALAR (rxn38030_c), EC 5.1.1.1
   L-Alanine <-> D-Alanine  (cytosol)
   Genes: rrs:RoseRS_2559 or caz:CARG_08065 or cstr:CBE89_11385
2. ALAALAr (rxn38070_c), EC 6.3.2.4
   ATP + 2 D-Alanine -> ADP + Phosphate + H+ + Ala-Ala  (cytosol)
   Genes: cstr:CBE89_07710

superpathway of seleno-compound metabolism
1. O3-Acetyl-L-serine acetate-lyase (adding hydrogen sulfide) (rxn35480_c), EC 2.5.1.47
   O-Acetyl-L-serine + Selenide <-> Acetate + Selenocysteine  (cytosol)
   Genes: sesp:BN6_39490 or cstr:CBE89_03230

Fluorobenzoate degradation
1. 5-fluoromuconolactone lactonohydrolase (rxn07908_c), EC 3.1.1.45
   5-Fluoromuconolactone + H2O <-> F- + 2 H+ + Maleylacetate  (cytosol)
   Genes: masw:AM586_05660
2. 4-fluoromuconolactone lactonohydrolase (rxn07909_c), EC 3.1.1.45
   4-Fluoromuconolactone + H2O <-> 2 H+ + F- + Maleylacetate  (cytosol)
   Genes: masw:AM586_05660

Phosphonate and phosphinate metabolism
1. acetyl-CoA:demethylphosphinothricin N-acetyltransferase (rxn14043_c), EC 2.3.1.-, 2.3.1.183
   Demethylphosphinothricin + Acetyl-CoA <-> N-Adpt + CoA + H+  (cytosol)
   Genes: rbs:RHODOSMS8_00830 or vsp:VS_1280 or sfa:Sfla_3685
2. N-acetyldemethylphosphinothricin:L-alanine:L-alanine ligase(AMP-forming) (rxn13979_c)
   N-Adpt + H2O + 3 ATP + 2 L-Alanine <-> N-Acetyldemethylphosphinothricin tripeptide + 3 PPi + 3 AMP + 6 H+  (cytosol)
   Genes: ag:CAJ14037 or ag:CAJ14039

N-Glycan biosynthesis
1. GDPmannose:dolichyl-phosphate O-beta-D-mannosyltransferase (rxn05918_c), EC 2.4.1.83
   H+ + GDP-mannose + Dolichyl phosphate <-> Dolichyl phosphate D-mannose + GDP  (cytosol)
   Genes: hals:D7D81_14135 or cstr:CBE89_07135 or pbp:STSP1_00264

Aminoacyl-tRNA biosynthesis
1. Glu-Trna(Gln):L-Glutamine Amido-Ligase(Adp-Forming) (rxn10534_c), EC 6.3.5.7
   Glu-tRNA(Gln) + H2O + ATP + L-Glutamine <-> Gln-tRNA(Gln) + ADP + Phosphate + L-Glutamate + H+  (cytosol)
   Genes: cstr:CBE89_07945 or cstr:CBE89_07980 or cstr:CBE89_07975
2. Asp-tRNA(Asn):L-glutamine amido-ligase (ADP-forming) (rxn11595_c), EC 6.3.5.6
   Asn-tRNA(Asn) + ADP + Phosphate + L-Glutamate + 2 H+ <-> Asp-tRNA(Asn) + H2O + ATP + L-Glutamine  (cytosol)
   Genes: cstr:CBE89_07945 or cstr:CBE89_07980 or cstr:CBE89_07975

cyanate degradation
1. Carbonic acid hydro-lyase (rxn37640_c), EC 4.2.1.1
   H+ + H2CO3 <-> H2O + CO2  (cytosol)
   Genes: sur:STAUR_2177 or cstr:CBE89_02815

Cyanoamino acid metabolism
1. (R)-Prunasin beta-D-glucohydrolase (rxn15343_c), EC 3.2.1.118
   H2O + (R)-Prunasin <-> Mandelonitrile + ALPHA-D-GLUCOSE  (cytosol)
   Genes: mfol:DXT68_14260 or now:GBF35_11770
2. amygdalin beta-glucosidase (rxn15387_c), EC 3.2.1.117
   (R)-Prunasin + ALPHA-D-GLUCOSE <-> (R)-Amygdalin + H2O  (cytosol)
   Genes: mfol:DXT68_14260 or now:GBF35_11770

Phenylpropanoid biosynthesis
1. Beta-D-Glucosyl-2-Coumarinate Glucohydrolase (rxn33569_c), EC 3.2.1.21
   beta-D-Glucosyl-2-coumarinate + H2O <-> 2-Coumarinate + beta-D-Glucose  (cytosol)
   Genes: mfol:DXT68_14260 or now:GBF35_11770
2. S-Adenosyl-L-Methionine:Caffeoyl-Coa 3-O-Methyltransferase (rxn33703_c), EC 2.1.1.104
   5-Hydroxyferuloyl-CoA + S-Adenosyl-L-methionine <-> Sinapoyl-CoA + S-Adenosyl-homocysteine + H+  (cytosol)
   Genes: kit:CFP65_2063 or bsd:BLASA_0463

enterobacterial common antigen biosynthesis
1. Udp-N-Acetyl-D-Glucosamine:Undecaprenyl-Phosphate N-Acetyl-D-Glucosamine Phosphotransferase (rxn08040_c), EC 2.7.8.33
   UDP-N-acetylglucosamine + Undecaprenylphosphate <-> Undecaprenyl diphospho N-acetyl-glucosamine + UMP  (cytosol)
   Genes: cstr:CBE89_08190

Taurine and hypotaurine metabolism
1. Acetyl-Coa:Phosphate Acetyltransferase (rxn34298_c), EC 2.3.1.8
   Phosphate + Acetyl-CoA <-> CoA + Acetylphosphate  (cytosol)
   Genes: cstr:CBE89_02510
2. Acetate Kinase (Ec:2.7.2.1) (rxn34299_c), EC 2.7.2.15
   ATP + Acetate <-> ADP + Acetylphosphate  (cytosol)
   Genes: cstr:CBE89_02515

Sphingolipid metabolism
1. Sulfatide sulfohydrolase (rxn06798_c), EC 3.1.6.1, 3.1.6.8
   Sulfatide + H2O <-> Cerebroside + Sulfate + H+  (cytosol)
   Genes: vir:X953_15095 or roo:G5S37_23960

Ascorbate and aldarate metabolism
1. rxn07486 (rxn07486_c), EC 2.7.1.69
   L-Ascorbate + Protein N-pros-phosphohistidine <-> L-Ascorbate 6-phosphate + Protein histidine  (cytosol)
   Genes: cstr:CBE89_10475 or csp:WM42_0748
2. D-Glucuronolactone:NAD+ oxidoreductase (rxn02122_c), EC 1.2.1.3
   Glucurone + 2 H2O + NAD <-> D-Glucarate + NADH + 3 H+  (cytosol)
   Genes: bme:BMEII0141

Ether lipid metabolism
1. R07385 (rxn33140_c), EC 3.1.4.4
   Plasmenylethanolamine + H2O <-> 2-Acyl-1-(1-alkenyl)-sn-glycero-3-phosphate + H+ + Aminoethanol  (cytosol)
   Genes: nja:NSJP_1157

4-hydroxyphenylacetate degradation
1. 4-Hydroxy-2-Oxo-Heptandioate Succinate Semialdehyde-Lyase (Pyruvate-Forming) (rxn01202_c), EC 4.1.2.-, 4.1.2.52
   4-Hydroxy-2-ketopimelate <-> Pyruvate + 4-Oxobutanoate  (cytosol)
   Genes: cstr:CBE89_01330

Xylene degradation
1. 4-Methylcatechol:oxygen 2,3-oxidoreductase(decyclizing) (rxn03607_c), EC 1.13.11.2
   4-Methylcatechol + O2 -> 2-Hydroxy-5-methyl-cis,cis-muconic semialdehyde + H+  (cytosol)
   Genes: csp:WM42_1480
2. 3-Methylcatechol:oxygen 2,3-oxidoreductase(decyclizing) (rxn02861_c), EC 1.13.11.2
   O2 + 3-Methylcatechol -> 2-Hydroxy-6-oxo-hept-2,4-dienoate + H+  (cytosol)
   Genes: csp:WM42_1480

Metabolism of xenobiotics by cytochrome P450
1. Trichloroethanol:NAD+ oxidoreductase (rxn32682_c), EC 1.1.1.1
   Chloral hydrate + NADH + H+ <-> Trichloroethanol + H2O + NAD  (cytosol)
   Genes: cee:CENDO_04025 or hya:HY04AAS1_1631

Naphthalene degradation
1. Alcohol:Nad+ Oxidoreductase (rxn31891_c), EC 1.1.1.1
   (2-Naphthyl)methanol + NAD <-> 2-Naphthaldehyde + NADH + H+  (cytosol)
   Genes: cee:CENDO_04025 or hya:HY04AAS1_1631
2. 1-Hydroxymethylnaphthalene:Nad+ Oxidoreductase (rxn04726_c), EC 1.1.1.1
   1-Naphthalenemethanol + NAD <-> 1-Naphthaldehyde + NADH + H+  (cytosol)
   Genes: cee:CENDO_04025 or hya:HY04AAS1_1631

L-proline biosynthesis II (from arginine)
1. Citrullinase (rxn32164_c), EC 3.5.1.20
   H2O + 2 H+ + Citrulline -> CO2 + NH3 + Ornithine  (cytosol)

rubber biosynthesis
1. Farnesyl Diphosphate:Isopentenyl Diphosphate Farnesyl Cistransferase (rxn03843_c), EC 2.5.1.-
   Isopentenyldiphosphate + Farnesyldiphosphate -> trans,trans,cis-Geranylgeranyl diphosphate + PPi + H+  (cytosol)

poly(ribitol phosphate) wall teichoic acid biosynthesis I (B. subtilis)
1. Udp-N-Acetyl-D-Mannosamine:N-Acetyl-Beta-D-Glucosaminyldiphosphoundecaprenol Beta-1,4-N-Acetylmannosaminyltransferase (rxn03852_c), EC 2.4.1.187
   Undecaprenyl diphospho N-acetyl-glucosamine + UDP-N-acetyl-D-mannosamine -> N-Acetyl-beta-D-mannosaminyl-1,4-N-acetyl-D- glucosaminyldiphosphoundecaprenol + UDP  (cytosol)

L-lysine biosynthesis I
1. L-Aspartate-4-Semialdehyde Hydro-Lyase (Adding Pyruvate And Cyclizing) (rxn01644_c), EC 4.2.1.52
   Pyruvate + L-Aspartate4-semialdehyde -> Dihydrodipicolinate + 2 H2O + H+  (cytosol)

iron reduction and absorption
1. RXN-9458.ce (rxn25583_c)
   2 Fe2+ [extracellular] -> 2 Fe2+ [cytosol]

C4 photosynthetic carbon assimilation cycle, NAD-ME type
1. L-aspartate transport via diffusion (extracellular to periplasm) (rxn08170_c)
   L-Aspartate [extracellular] -> L-Aspartate [cytosol]